Sulfur cycle - Dyadobacter sandarakinus
KEGG pathway dsn01320
Organism: Dyadobacter sandarakinus (Prokaryotes > Bacteria > Bacteroidota > Dyadobacter)
Genes are placed on KEGG's reference pathway by orthology. The organism may not use every step.
Only part of this genome's gene assignments is listed here.
Class: Pathway map

Sulfur is one of the six most common chemical elements CHNOPS that constitute living organisms. This map shows a biogeochemical cycle of sulfur compounds and how different microorganisms are responsible for chemical transformations under different environments including atmospheric, hydrospheric and lithospheric environments. Details of chemical reactions and responsible enzymes are shown in map00920 for Sulfur metabolism. Here chemical transformations are represented by KEGG modules, including sulfur reduction from elemental sulfur to hydrogen sulfide by sulfur-reducing bacteria and archaea, sulfide oxidation from hydrogen sulfide to elemental sulfur by sulfur-oxidizing phototrophs, sulfur oxidataion from thiosulfate to sulfate by sulfur-oxidizing chemotrophs, dissimilatory sulfate reduction by sulfate-reducing bacteria and archaea, and assimilatory sulfate reduction by both prokaryotes and eukaryotes excluding animals.

## Assimilatory sulfate reduction, sulfate => H2S (module M00176, partly present)
1) Sulfate => Adenylyl sulfate. ATP + Sulfate <=> Diphosphate + Adenylyl sulfate (R00529, EC 2.7.7.4). Catalysed by sulfate adenylyltransferase subunit 1: HWI92_24480; sulfate adenylyltransferase subunit 2: cysD (HWI92_24485).
2) Adenylyl sulfate => 3'-Phosphoadenylyl sulfate. Reaction R00509.
3) 3'-Phosphoadenylyl sulfate => Sulfite. Thioredoxin + 3'-Phosphoadenylyl sulfate <=> Thioredoxin disulfide + Sulfite + Adenosine 3',5'-bisphosphate (R02021, EC 1.8.4.8). Catalysed by phosphoadenosine phosphosulfate reductase: HWI92_24490.
4) Sulfite => Hydrogen sulfide. Hydrogen sulfide + 6 Oxidized ferredoxin + 3 H2O <=> Sulfite + 6 Reduced ferredoxin + 6 H+ (R00859, EC 1.8.7.1). Catalysed by sulfite reductase (ferredoxin): HWI92_24475.

## Further reactions
* Thiosulfate => Tetrathionate. 2 Thiosulfate + 2 Ferricytochrome c <=> Tetrathionate + 2 Ferrocytochrome c (R00029, EC 1.8.2.2). Catalysed by thiosulfate dehydrogenase: HWI92_12155.
